# Cardiolipin Biosynthesis CL(18:1(11Z)/20:0/20:4(8Z,11Z,14Z,17Z)/20:4(8Z,11Z,14Z,17Z)) (SMP0099674, PW100697)

Organism: Drosophila melanogaster
Category: Metabolic

## Summary
Cardiolipin (CL) is an important component of the inner mitochondrial membrane where it constitutes about 20% of the total lipid composition. It is essential for the optimal function of numerous enzymes that are involved in mitochondrial energy metabolism (Wikipedia). Cardiolipin biosynthesis occurs mainly in the mitochondria, but there also exists an alternative synthesis route for CDP-diacylglycerol that takes place in the endoplasmic reticulum. This second route may supplement this pathway. All membrane-localized enzymes are coloured dark green in the image. First, dihydroxyacetone phosphate (or glycerone phosphate) from glycolysis is used by the cytosolic enzyme glycerol-3-phosphate dehydrogenase [NAD(+)] to synthesize sn-glycerol 3-phosphate. Second, the mitochondrial outer membrane enzyme glycerol-3-phosphate acyltransferase esterifies an acyl-group to the sn-1 position of sn-glycerol 3-phosphate to form 1-acyl-sn-glycerol 3-phosphate (lysophosphatidic acid or LPA). Third, the enzyme 1-acyl-sn-glycerol-3-phosphate acyltransferase converts LPA into phosphatidic acid (PA or 1,2-diacyl-sn-glycerol 3-phosphate) by esterifying an acyl-group to the sn-2 position of the glycerol backbone. PA is then transferred to the inner mitochondrial membrane to continue cardiolipin synthesis. Fourth, magnesium-dependent phosphatidate cytidylyltransferase catalyzes the conversion of PA into CDP-diacylglycerol. Fifth, CDP-diacylglycerol--glycerol-3-phosphate 3-phosphatidyltransferase synthesizes phosphatidylglycerophosphate (PGP). Sixth, phosphatidylglycerophosphatase and protein-tyrosine phosphatase dephosphorylates PGP to form phosphatidylglycerol (PG). Last, cardiolipin synthase catalyzes the synthesis of cardiolipin by transferring a phosphatidyl group from a second CDP-diacylglycerol to PG. It requires a divalent metal cation cofactor.

## Proteins
Phosphatidate cytidylyltransferase (CdsA-RA, B6IDT4); BcDNA.GH07066 (mino, Q9Y137); 1-acyl-sn-glycerol-3-phosphate acyltransferase (Agpat1, Q9VYJ4); Glycerol-3-phosphate dehydrogenase [NAD(+)], cytoplasmic (Gpdh, Q9VML0); CDP-diacylglycerol--glycerol-3-phosphate 3-phosphatidyltransferase (PL D, Q9VE36); Phosphatidylglycerophosphatase and protein-tyrosine phosphatase 1 (PTPMT1, Q9VCI6); Probable cardiolipin synthase (CMP-forming) (CLS, Q9VBN4)

## Metabolites
CDP-DG(18:1(11Z)/20:0); CDP-DG(20:4(8Z,11Z,14Z,17Z)/20:4(8Z,11Z,14Z,17Z)); CL(18:1(11Z)/20:0/20:4(8Z,11Z,14Z,17Z)/20:4(8Z,11Z,14Z,17Z)); Coenzyme A; Cytidine monophosphate; Cytidine triphosphate; Dihydroxyacetone phosphate; Eicosanoyl-CoA; Glycerol 3-phosphate; Hydrogen Ion; LPA(18:1(11Z)/0:0); NAD; NADH; PA(18:1(11Z)/20:0); PG(18:1(11Z)/20:0); PGP(18:1(11Z)/20:0); Phosphate; Pyrophosphate; Water; cis-Vaccenoyl-CoA

## Reactions and transport
1. NADH + Dihydroxyacetone phosphate + Hydrogen Ion => NAD + Glycerol 3-phosphate; catalysed by Glycerol-3-phosphate dehydrogenase [NAD(+)], cytoplasmic (Gpdh)
2. Glycerol 3-phosphate + cis-Vaccenoyl-CoA => Coenzyme A + LPA(18:1(11Z)/0:0); catalysed by BcDNA.GH07066 (mino)
3. Eicosanoyl-CoA + LPA(18:1(11Z)/0:0) => Coenzyme A + PA(18:1(11Z)/20:0); catalysed by 1-acyl-sn-glycerol-3-phosphate acyltransferase (Agpat1)
4. Transport: PA(18:1(11Z)/20:0) [Mitochondrial Outer Membrane] => PA(18:1(11Z)/20:0) [Mitochondrial Inner Membrane]
5. Cytidine triphosphate + PA(18:1(11Z)/20:0) => Pyrophosphate + CDP-DG(18:1(11Z)/20:0); catalysed by Phosphatidate cytidylyltransferase (CdsA-RA); EC 2.7.7.41
6. CDP-DG(18:1(11Z)/20:0) + Glycerol 3-phosphate => Cytidine monophosphate + PGP(18:1(11Z)/20:0); catalysed by CDP-diacylglycerol--glycerol-3-phosphate 3-phosphatidyltransferase (PL D); EC 2.7.8.5
7. Water + PGP(18:1(11Z)/20:0) => PG(18:1(11Z)/20:0) + Phosphate; catalysed by Phosphatidylglycerophosphatase and protein-tyrosine phosphatase 1 (PTPMT1)
8. PG(18:1(11Z)/20:0) + CDP-DG(20:4(8Z,11Z,14Z,17Z)/20:4(8Z,11Z,14Z,17Z)) => Cytidine monophosphate + CL(18:1(11Z)/20:0/20:4(8Z,11Z,14Z,17Z)/20:4(8Z,11Z,14Z,17Z)); catalysed by Probable cardiolipin synthase (CMP-forming) (CLS)

## Linked pathways
Glycolysis via Dihydroxyacetone phosphate